Pyrimidine metabolism in an organism or community that the file does not name
Subsystem of HOT1A3_2OrMore_nogap_model_SEED_model (wosnat/HOT1A3-model), a genome-scale metabolic model of an organism or community that the file does not name. It holds 66 reactions and 32 genes.
The model file names no subsystems; reactions are grouped by the subsystem or pathway that their identifiers have in BiGG, VMH, KEGG or MetaCyc, so a group may be only a fragment of its pathway.

reaction | equation | compartment | EC | gene rule | PMID
ATP:CMP phosphotransferase | ATP + CMP + H+ <-> ADP + CDP | cytosol_0 | 2.7.4.14, 2.7.4.25 | ACZ81_RS10675 | -
2'-Deoxycytidine diphosphate:oxidized-thioredoxin 2'-oxidoreductase | CDP + trdrd -> H2O + dCDP + trdox | cytosol_0 | 1.17.4.1 | ACZ81_RS10700 or ACZ81_RS10705 | -
ATP dCDP phosphotransferase | ATP + dCDP <-> ADP + dCTP | cytosol_0 | 2.7.4.6 | ACZ81_RS13495 | -
dCTP:cytidine 5'-phosphotransferase | dCTP + Cytidine <-> CMP + H+ + dCDP | cytosol_0 | 2.7.1.48 | ACZ81_RS16760 | -
ATP dCMP phosphotransferase | ATP + H+ + dCMP <-> ADP + dCDP | cytosol_0 | 2.7.4.14, 2.7.4.25 | ACZ81_RS10675 | -
dCTP:uridine 5'-phosphotransferase | Uridine + dCTP <-> H+ + UMP + dCDP | cytosol_0 | 2.7.1.48 | ACZ81_RS16760 | -
dATP:uridine 5'-phosphotransferase | dATP + Uridine <-> H+ + UMP + dADP | cytosol_0 | 2.7.1.48 | ACZ81_RS16760 | -
Uridine 5'-monophosphate phosphohydrolase | H2O + UMP -> Phosphate + Uridine | cytosol_0 | 3.1.3.5 | ACZ81_RS19360 or ACZ81_RS03135 | -
dTTP:uridine 5'-phosphotransferase | Uridine + TTP -> H+ + UMP + dTDP | cytosol_0 | 2.7.1.48 | ACZ81_RS16760 | -
dGTP:uridine 5'-phosphotransferase | dGTP + Uridine <-> H+ + UMP + dGDP | cytosol_0 | 2.7.1.48 | ACZ81_RS16760 | -
ATP UMP phosphotransferase | ATP + H+ + UMP <-> ADP + UDP | cytosol_0 | 2.7.4.14, 2.7.4.22, 2.7.4.4 | ACZ81_RS04840 or ACZ81_RS10675 | -
dUTP:uridine 5'-phosphotransferase | Uridine + dUTP <-> H+ + UMP + dUDP | cytosol_0 | 2.7.1.48 | ACZ81_RS16760 | -
ITP:uridine 5'-phosphotransferase | ITP + Uridine <-> H+ + IDP + UMP | cytosol_0 | 2.7.1.48 | ACZ81_RS16760 | -
ITP:cytidine 5'-phosphotransferase | ITP + Cytidine <-> CMP + H+ + IDP | cytosol_0 | 2.7.1.48 | ACZ81_RS16760 | -
dUTP:cytidine 5'-phosphotransferase | dUTP + Cytidine <-> CMP + H+ + dUDP | cytosol_0 | 2.7.1.48 | ACZ81_RS16760 | -
ATP dUDP phosphotransferase | ATP + dUDP <-> ADP + dUTP | cytosol_0 | 2.7.4.6 | ACZ81_RS13495 | -
dUTP nucleotidohydrolase | H2O + dUTP -> PPi + 2 H+ + dUMP | cytosol_0 | 3.6.1.19, 3.6.1.23 | ACZ81_RS11525 | -
ATP dUMP phosphotransferase | ATP + H+ + dUMP <-> ADP + dUDP | cytosol_0 | 2.7.4.4, 2.7.4.9 | ACZ81_RS08590 | -
2 Deoxyuridine 5 monophosphate phosphohydrolase | H2O + dUMP -> Phosphate + Deoxyuridine | cytosol_0 | 3.1.3.5 | ACZ81_RS11245 or ACZ81_RS03135 or ACZ81_RS19360 | -
ATP:deoxyuridine 5'-phosphotransferase | ATP + Deoxyuridine -> ADP + H+ + dUMP | cytosol_0 | 2.7.1.21 | ACZ81_RS13960 | -
5,10-Methylenetetrahydrofolate:dUMP C-methyltransferase | 5-10-Methylenetetrahydrofolate + dUMP -> dTMP + Dihydrofolate | cytosol_0 | 2.1.1.45 | ACZ81_RS02825 | -
Thymidylate 5'-phosphohydrolase | H2O + dTMP -> Phosphate + Thymidine | cytosol_0 | 3.1.3.35, 3.1.3.5 | ACZ81_RS19360 or ACZ81_RS03135 or ACZ81_RS11245 | -
ATP:thymidine 5'-phosphotransferase | ATP + Thymidine -> ADP + H+ + dTMP | cytosol_0 | 2.7.1.21 | ACZ81_RS13960 | -
ATP:dTMP phosphotransferase | ATP + H+ + dTMP <-> ADP + dTDP | cytosol_0 | 2.7.4.12, 2.7.4.13, 2.7.4.9 | ACZ81_RS08590 | -
ATP dTDP phosphotransferase | ATP + dTDP <-> ADP + TTP | cytosol_0 | 2.7.4.6 | ACZ81_RS13495 | -
dTTP:cytidine 5'-phosphotransferase | TTP + Cytidine -> CMP + H+ + dTDP | cytosol_0 | 2.7.1.48 | ACZ81_RS16760 | -
dGTP:cytidine 5'-phosphotransferase | dGTP + Cytidine <-> CMP + H+ + dGDP | cytosol_0 | 2.7.1.48 | ACZ81_RS16760 | -
UTP:uridine 5'-phosphotransferase | UTP + Uridine -> UDP + H+ + UMP | cytosol_0 | 2.7.1.48 | ACZ81_RS16760 | -
Uridine ribohydrolase | H2O + Uridine <-> Uracil + D-Ribose | cytosol_0 | 3.2.2.3, 3.2.2.8 | ACZ81_RS14570 | -
UMP diphosphate phospho alpha D ribosyltransferase | Uracil + PRPP -> PPi + H+ + UMP | cytosol_0 | 2.4.2.9 | ACZ81_RS13980 | -
Uridine phosphate alpha D ribosyltransferase | Phosphate + Uridine <-> Uracil + Ribose 1-phosphate | cytosol_0 | 2.4.2.2, 2.4.2.3 | ACZ81_RS05325 | -
uracil FMNH2 oxygen oxidoreductase uracil hydroxylating ring opening | O2 + Uracil + FMNH2 -> FMN + (2Z)-3-(carbamoylamino)prop-2-eneperoxoic acid | cytosol_0 | 1.14.99.46 | ACZ81_RS16610 | -
(Z)-3-ureidoacrylate-peracid amidohydrolase | H2O + (2Z)-3-(carbamoylamino)prop-2-eneperoxoic acid <-> H+ + Carbamate + (2Z)-3-aminoprop-2-eneperoxoic acid | cytosol_0 | 3.5.1.-, 3.5.1.110 | ACZ81_RS16605 | -
Ureidoacrylate amidohydrolase | H2O + (2Z)-3-(carbamoylamino)prop-2-enoate <-> H+ + Carbamate + (2Z)-3-aminoprop-2-enoate | cytosol_0 | 3.5.1.110 | ACZ81_RS16605 | -
Cytidine ribohydrolase | H2O + Cytidine <-> D-Ribose + Cytosine | cytosol_0 | 3.2.2.3, 3.2.2.8 | ACZ81_RS14570 | -
Cytidine 5 monophosphate phosphoribohydrolase | H2O + CMP <-> ribose-5-phosphate + Cytosine | cytosol_0 | 3.2.2.10 | ACZ81_RS04755 | -
GTP:uridine 5'-phosphotransferase | GTP + Uridine -> GDP + H+ + UMP | cytosol_0 | 2.7.1.48 | ACZ81_RS16760 | -
ATP:uridine 5'-phosphotransferase | ATP + Uridine -> ADP + H+ + UMP | cytosol_0 | 2.7.1.48 | ACZ81_RS16760 | -
dATP:cytidine 5'-phosphotransferase | dATP + Cytidine <-> CMP + H+ + dADP | cytosol_0 | 2.7.1.48 | ACZ81_RS16760 | -
dCTP aminohydrolase | H2O + H+ + dCTP -> NH3 + dUTP | cytosol_0 | 3.5.4.13 | ACZ81_RS12115 | -
dCTP nucleotidohydrolase | H2O + dCTP -> PPi + 2 H+ + dCMP | cytosol_0 | 3.6.1.12, 3.6.1.65, 3.6.1.9 | ACZ81_RS03565 | -
2'-Deoxycytidine 5'-monophosphate phosphohydrolase | H2O + dCMP -> Phosphate + Deoxycytidine | cytosol_0 | 3.1.3.-, 3.1.3.5 | ACZ81_RS11245 or ACZ81_RS19360 or ACZ81_RS03135 | -
Deoxycytidine aminohydrolase | H2O + H+ + Deoxycytidine -> NH3 + Deoxyuridine | cytosol_0 | 3.5.4.14, 3.5.4.5 | ACZ81_RS09645 | -
NADPH oxidized thioredoxin oxidoreductase | NADPH + H+ + trdox <-> NADP + trdrd | cytosol_0 | 1.6.4.5, 1.8.1.9 | ACZ81_RS09235 | -
2 Deoxyuridine 5 diphosphate oxidized thioredoxin 2 oxidoreductase | UDP + trdrd -> H2O + dUDP + trdox | cytosol_0 | 1.17.4.1 | ACZ81_RS10705 or ACZ81_RS10700 | -
ATP CDP phosphotransferase | ATP + CDP <-> ADP + CTP | cytosol_0 | 2.7.4.6 | ACZ81_RS13495 | -
CTP aminohydrolase | H2O + CTP + H+ -> NH3 + UTP | cytosol_0 | 3.5.4.13 | ACZ81_RS12115 | -
Uridine triphosphate pyrophosphohydrolase | H2O + UTP -> PPi + 2 H+ + UMP | cytosol_0 | 3.6.1.19, 3.6.1.8 | ACZ81_RS03565 | -
UTP L glutamine amido ligase ADP forming | H2O + ATP + L-Glutamine + UTP -> ADP + Phosphate + L-Glutamate + CTP + 2 H+ | cytosol_0 | 6.3.4.2 | ACZ81_RS04580 | -
CTP diphosphohydrolase diphosphate forming | H2O + CTP -> PPi + CMP + 2 H+ | cytosol_0 | 3.6.1.-, 3.6.1.65, 3.6.1.8 | ACZ81_RS03565 | -
UTP:ammonia ligase(ADP-forming) | ATP + NH3 + UTP -> ADP + Phosphate + CTP + 2 H+ | cytosol_0 | 6.3.4.2 | ACZ81_RS04580 | -
UTP:cytidine 5'-phosphotransferase | UTP + Cytidine -> UDP + CMP + H+ | cytosol_0 | 2.7.1.48 | ACZ81_RS16760 | -
ATP UDP phosphotransferase | ATP + UDP <-> ADP + UTP | cytosol_0 | 2.7.4.6 | ACZ81_RS13495 | -
ATP 2 deoxy 5 hydroxymethylcytidine 5 diphosphate phosphotransferase | ATP + 2'-Deoxy-5-hydroxymethylcytidine-5'-diphosphate -> ADP + 2'-Deoxy-5-hydroxymethylcytidine-5'-triphosphate | cytosol_0 | 2.7.4.6 | ACZ81_RS13495 | -
UDP glucose glucophosphohydrolase | H2O + UDP-glucose -> 2 H+ + Glucose-1-phosphate + UMP | cytosol_0 | 3.6.1.45, 3.6.1.8, 3.6.1.9 | ACZ81_RS03565 | -
(S)-Dihydroorotate amidohydrolase | H2O + S-Dihydroorotate <-> H+ + N-Carbamoyl-L-aspartate | cytosol_0 | 3.5.2.3 | ACZ81_RS18105 | -
Cytidine-5'-monophosphate phosphohydrolase | H2O + CMP -> Phosphate + Cytidine | cytosol_0 | 3.1.3.5, 3.1.3.91 | ACZ81_RS03135 or ACZ81_RS19360 | -
GTP:cytidine 5'-phosphotransferase | GTP + Cytidine -> GDP + CMP + H+ | cytosol_0 | 2.7.1.-, 2.7.1.48 | ACZ81_RS16760 | -
ATP:cytidine 5'-phosphotransferase | ATP + Cytidine -> ADP + CMP + H+ | cytosol_0 | 2.7.1.-, 2.7.1.213, 2.7.1.48 | ACZ81_RS16760 | -
Cytidine aminohydrolase | H2O + H+ + Cytidine -> NH3 + Uridine | cytosol_0 | 3.5.4.5 | ACZ81_RS09645 | -
(S)-dihydroorotate:quinone oxidoreductase | S-Dihydroorotate + Chinone <-> Orotate + Quinol | cytosol_0 | 1.3.5.2 | ACZ81_RS10255 | -
Orotidine 5 phosphate diphosphate phospho alpha D ribosyl transferase | PRPP + Orotate -> PPi + H+ + Orotidylic acid | cytosol_0 | 2.4.2.10 | ACZ81_RS19750 | -
orotidine 5 phosphate carboxy lyase UMP forming | H+ + Orotidylic acid -> CO2 + UMP | cytosol_0 | 4.1.1.23 | ACZ81_RS10640 | -
hydrogen carbonate L glutamine amido ligase ADP forming carbamate phosphorylating | H2O + 2 ATP + L-Glutamine + H2CO3 -> 2 ADP + Phosphate + L-Glutamate + 2 H+ + Carbamoylphosphate | cytosol_0 | 6.3.5.5 | ACZ81_RS07090 or ACZ81_RS07085 | -
Carbamoyl-phosphate:L-aspartate carbamoyltransferase | L-Aspartate + Carbamoylphosphate -> Phosphate + H+ + N-Carbamoyl-L-aspartate | cytosol_0 | 2.1.3.2 | ACZ81_RS01845 | -
3 hydroxypropionate NADP plus oxidoreductase | NADP + Hydracrylic acid <-> NADPH + H+ + 3-Oxopropanoate | cytosol_0 | 1.1.1.-, 1.1.1.298 | ACZ81_RS16590 | -